Carbon fixation in photosynthetic organisms in Borrelia garinii BgVir
Subsystem of Path2Models BMID000000142324, a genome-scale metabolic model of Borrelia garinii BgVir. It holds 8 reactions and 6 genes.
The model assigns no subsystems; reactions are grouped by the KEGG pathway of their KEGG reaction, so a group may be only a fragment of its pathway. Arrows are two-way because the pipeline did not curate directions.

- D-fructofuranose 1,6-bisphosphate(4-) <=> D-glyceraldehyde 3-phosphate + glycerone phosphate in the intracellular. D-fructose-1,6-bisphosphate D-glyceraldehyde-3-phosphate-lyase (glycerone-phosphate-forming) (EC 4.1.2.13), encoded by fbaA.
- H(+) + NADH(2-) + 3-phosphonato-D-glyceroyl phosphate(4-) <=> D-glyceraldehyde 3-phosphate + NAD(+) + phosphate in the intracellular. D-glyceraldehyde-3-phosphate:NAD+ oxidoreductase (phosphorylating) (EC 1.2.1.12, 1.2.1.13, 1.2.1.59), encoded by gap.
- glycerone phosphate <=> D-glyceraldehyde 3-phosphate in the intracellular. D-glyceraldehyde-3-phosphate aldose-ketose-isomerase (EC 5.3.1.1), encoded by tpiA.
- H(+) + 3-phosphonato-D-glyceroyl phosphate(4-) + NADPH <=> NADP(+) + D-glyceraldehyde 3-phosphate + phosphate in the intracellular. D-glyceraldehyde-3-phosphate:NADP+ oxidoreductase (phosphorylating) (EC 1.2.1.13, 1.2.1.59), encoded by gap.
- D-erythrose 4-phosphate(2-) + glycerone phosphate <=> sedoheptulose 1,7-bisphosphate(4-) in the intracellular. Sedoheptulose 1,7-bisphosphate D-glyceraldehyde-3-phosphate-lyase (EC 4.1.2.-, 4.1.2.13), encoded by fbaA.
- 3-phosphonato-D-glyceroyl phosphate(4-) + ADP <=> 3-phospho-D-glycerate + ATP in the intracellular. ATP:3-phospho-D-glycerate 1-phosphotransferase (EC 2.7.2.3), encoded by KK9_RS00270.
- D-ribulose 5-phosphate(2-) <=> D-ribose 5-phosphate in the intracellular. D-ribose-5-phosphate aldose-ketose-isomerase (EC 5.3.1.20, 5.3.1.6), encoded by rpiA.
- H2O + D-fructofuranose 1,6-bisphosphate(4-) <=> beta-D-fructofuranose 6-phosphate(2-) + phosphate in the intracellular. D-Fructose-1,6-bisphosphate 1-phosphohydrolase (EC 3.1.3.11), encoded by KK9_RS03635.

Genes: fbaA, gap, tpiA, KK9_RS00270, rpiA, KK9_RS03635